One subsystem of Path2Models BMID000000141119, a genome-scale metabolic model of Geobacillus sp. (strain Y412MC52): 1 reaction and 6 genes.
The model assigns no subsystems; reactions are grouped by the KEGG pathway of their KEGG reaction, so a group may be only a fragment of its pathway. Arrows are two-way because the pipeline did not curate directions.

- H(+) + malonyl-CoA(5-) + ADP + phosphate <=> acetyl-CoA(4-) + ATP + bicarbonate in the intracellular. Acetyl-CoA:carbon-dioxide ligase (ADP-forming) (EC 6.4.1.2), encoded by GYMC52_1567 or GYMC52_1568 or GYMC52_2421 or GYMC52_2422 or GYMC52_2776 or GYMC52_2777.

Subsystem: Tetracycline biosynthesis